AGORA2 Bacteroides ureolyticus DSM 20703: Propanoate metabolism
Organism: Bacteroides ureolyticus DSM 20703
6 reactions and 5 genes.

1. Acetoacetyl Coenzyme A:Acetate Coa-Transferase, EC 6.2.1.16
   Acetoacetate + ATP + Coenzyme A → Acetoacetyl-CoA + AMP + Diphosphate  (cytosol)
   Genes: g.29563.CDS.1323 and unknown gene

2. 3-Oxopropanoate:NADP+ oxidoreductase (decarboxylating, CoA-acetylating)
   Coenzyme A + 3-oxopropanoate + Nicotinamide adenine dinucleotide phosphate ⇌ proton + Malonyl-CoA + Nicotinamide adenine dinucleotide phosphate - reduced  (cytosol)
   Genes: g.29563.CDS.423

3. Malonyl CoA pyruvate carboxytransferase
   Malonyl-CoA + Pyruvate ⇌ Acetyl-CoA + Oxaloacetate  (cytosol)
   Genes: g.29563.CDS.398

4. S 2 Methyl 3 oxopropanoyl CoA pyruvate carboxyltransferase
   (S)-methylmalonyl-CoA(5-) + Pyruvate ⇌ Oxaloacetate + Propanoyl-CoA  (cytosol)
   Genes: g.29563.CDS.398

5. Phosphate acetyltransferase, EC 2.3.1.8
   hydrogenphosphate + Propanoyl-CoA → Coenzyme A + Propanoyl phosphate  (cytosol)
   Genes: g.29563.CDS.1235

6. Propionate kinase, EC 2.7.2.1
   ADP + Propanoyl phosphate ⇌ ATP + Propionate  (cytosol)
   Genes: g.29563.CDS.1553